SRR9205836.asm1 (Gibbons-Lab/2021_microbiome_course_data): Membrane bioenergetics
Organism: an organism or community that the file does not name
3 reactions and 4 genes.
The model file names no subsystems; reactions are grouped by the subsystem or pathway that their identifiers have in BiGG, VMH, KEGG or MetaCyc, so a group may be only a fragment of its pathway.

- 2 H+ [cytosol] + Menaquinol 7 [cytosol] + 0.5 O2 [cytosol] → H2O [cytosol] + 2 H+ [extracellular space] + Menaquinone 7 [cytosol]. Menaquinol oxidase  71 protons, encoded by k141_41_153 or (k141_41_153 and k141_41_414).
- H+ + Menaquinone 7 + NADH → Menaquinol 7 + NAD+ in the cytosol. NADH dehydrogenase  Menaquinone 7  no proton, encoded by k141_27_48.
- 2 H+ [cytosol] + Menaquinol 7 [cytosol] + Nitrate [cytosol] → H2O [cytosol] + 2 H+ [extracellular space] + Menaquinone 7 [cytosol] + Nitrite [cytosol]. Nitrate reductase, encoded by k141_44_369.

Genes: k141_41_153, k141_41_414, k141_27_48, k141_44_369